One subsystem of JX_bin_23_pep (JianfengLiu1/Biohydrogen_GEMs_iMeta), a genome-scale metabolic model of an organism or community that the file does not name: 7 reactions and 4 genes.
The model file names no subsystems; reactions are grouped by the subsystem or pathway that their identifiers have in BiGG, VMH, KEGG or MetaCyc, so a group may be only a fragment of its pathway.

- Cellobiose [extracellular space] + H+ [extracellular space] => Cellobiose [cytosol] + H+ [cytosol]. CELBt2, encoded by JX_bin_23_GM000167.
- Chorismate [extracellular space] + H+ [extracellular space] => Chorismate [cytosol] + H+ [cytosol]. Chorismate transport inout via proton symport, no gene assigned. MetaNetX MNXR96710.
- Beta D-Galactose [extracellular space] + H+ [extracellular space] => Beta D-Galactose [cytosol] + H+ [cytosol]. GALt2_3, encoded by JX_bin_23_GM000167.
- Alpha D-glucose [extracellular space] + H+ [extracellular space] => Alpha D-glucose [cytosol] + H+ [cytosol]. GLCAt2, encoded by JX_bin_23_GM000167.
- H+ [extracellular space] + L-Malate [cytosol] => H+ [cytosol] + L-Malate [extracellular space]. MALt3r, encoded by JX_bin_23_GM000677.
- H+ [extracellular space] + Sodium [extracellular space] => H+ [cytosol] + Sodium [cytosol]. NAt6, encoded by JX_bin_23_GM000215.
- Sodium [extracellular space] + Phosphate [extracellular space] => Sodium [cytosol] + Phosphate [cytosol]. Major Facilitator(MFS) TCDB:2.A.1.14.6, encoded by JX_bin_23_GM000479. MetaNetX MNXR102849.

Genes: JX_bin_23_GM000167, JX_bin_23_GM000677, JX_bin_23_GM000215, JX_bin_23_GM000479

Subsystem: Secondary transporters